De Novo Triacylglycerol Biosynthesis TG(22:1(13Z)/18:1(9Z)/22:5(7Z,10Z,13Z,16Z,19Z)) (PW174043)

Organism: Rattus norvegicus
Category: Metabolic
Propagated by homology from PW024426

Description
A triglyceride (TG, triacylglycerol, TAG, or triacylglyceride) is an ester derived from glycerol and three fatty acids. Triglycerides are the main constituents of body fat in humans and other animals, as well as vegetable fat. They are also present in the blood to enable the bidirectional transference of adipose fat and blood glucose from the liver, and are a major component of human skin oils. (Wikipedia) De novo biosynthesis of triglycerides is also known as the phosphatidic acid pathway, and it is mainly associated with the liver and adipose tissue. All membrane-localized enzymes are coloured dark green in the image. First, dihydroxyacetone phosphate (or glycerone phosphate) from glycolysis is used by the cytosolic enzyme glycerol-3-phosphate dehydrogenase [NAD(+)] to synthesize sn-glycerol 3-phosphate. Second, the mitochondrial outer membrane enzyme glycerol-3-phosphate acyltransferase esterifies an acyl-group to the sn-1 position of sn-glycerol 3-phosphate to form 1-acyl-sn-glycerol 3-phosphate (lysophosphatidic acid or LPA). The next three steps are localized to the endoplasmic reticulum membrane. The enzyme 1-acyl-sn-glycerol-3-phosphate acyltransferase converts LPA into phosphatidic acid (1,2-diacyl-sn-glycerol 3-phosphate) by esterifying an acyl-group to the sn-2 position of the glycerol backbone. Next, magnesium-dependent phosphatidate phosphatase catalyzes the conversion of phosphatidic acid into diacylglycerol. Last, the enzyme diacylglycerol O-acyltransferase synthesizes triacylglycerol from diacylglycerol and a fatty acyl-CoA.

Reactions among these elements
1. Dihydroxyacetone phosphate + NADH => Glycerol 3-phosphate + NAD; catalyst: Glycerol-3-phosphate dehydrogenase [NAD(+)], cytoplasmic
2. Erucoyl-CoA + Glycerol 3-phosphate => Coenzyme A + LysoPA(22:1(13Z)/0:0); catalyst: Glycerol-3-phosphate acyltransferase (Gpat2)
3. LysoPA(22:1(13Z)/0:0) + Oleoyl-CoA => Coenzyme A + PA(22:1(13Z)/18:1(9Z)); catalyst: 1-Acyl-sn-glycerol-3-phosphate acyltransferase
4. PA(22:1(13Z)/18:1(9Z)) + Water => DG(22:1(13Z)/18:1(9Z)/0:0) + Phosphate; catalyst: Phosphatidate phosphatase
5. DG(22:1(13Z)/18:1(9Z)/0:0) + Clupanodonoyl-CoA => TG(22:1(13Z)/18:1(9Z)/22:5(7Z,10Z,13Z,16Z,19Z)) + Coenzyme A; catalyst: Diacylglycerol O-acyltransferase

Proteins
Glycerol-3-phosphate dehydrogenase [NAD(+)], cytoplasmic (Gpd1, Q5I0F4)

Metabolites
Clupanodonoyl-CoA; Coenzyme A; DG(22:1(13Z)/18:1(9Z)/0:0); Dihydroxyacetone phosphate; Erucoyl-CoA; Glycerol 3-phosphate; Hydrogen Ion; LysoPA(22:1(13Z)/0:0); NAD; NADH; Oleoyl-CoA; PA(22:1(13Z)/18:1(9Z)); Phosphate; TG(22:1(13Z)/18:1(9Z)/22:5(7Z,10Z,13Z,16Z,19Z)); Water